De Novo Triacylglycerol Biosynthesis TG(a-25:0/20:0/19:0) (PW148528)

Organism: Mus musculus
Category: Metabolic
Propagated by homology from PW039908

Description
A triglyceride (TG, triacylglycerol, TAG, or triacylglyceride) is an ester derived from glycerol and three fatty acids. Triglycerides are the main constituents of body fat in humans and other animals, as well as vegetable fat. They are also present in the blood to enable the bidirectional transference of adipose fat and blood glucose from the liver, and are a major component of human skin oils. (Wikipedia) De novo biosynthesis of triglycerides is also known as the phosphatidic acid pathway, and it is mainly associated with the liver and adipose tissue. All membrane-localized enzymes are coloured dark green in the image. First, dihydroxyacetone phosphate (or glycerone phosphate) from glycolysis is used by the cytosolic enzyme glycerol-3-phosphate dehydrogenase [NAD(+)] to synthesize sn-glycerol 3-phosphate. Second, the mitochondrial outer membrane enzyme glycerol-3-phosphate acyltransferase esterifies an acyl-group to the sn-1 position of sn-glycerol 3-phosphate to form 1-acyl-sn-glycerol 3-phosphate (lysophosphatidic acid or LPA). The next three steps are localized to the endoplasmic reticulum membrane. The enzyme 1-acyl-sn-glycerol-3-phosphate acyltransferase converts LPA into phosphatidic acid (1,2-diacyl-sn-glycerol 3-phosphate) by esterifying an acyl-group to the sn-2 position of the glycerol backbone. Next, magnesium-dependent phosphatidate phosphatase catalyzes the conversion of phosphatidic acid into diacylglycerol. Last, the enzyme diacylglycerol O-acyltransferase synthesizes triacylglycerol from diacylglycerol and a fatty acyl-CoA.

Proteins
Glycerol-3-phosphate dehydrogenase [NAD(+)], cytoplasmic (Gpd1, P13707)

Metabolites
Anteisopentacosanoyl-CoA; Coenzyme A; DG(a-25:0/20:0/0:0); Dihydroxyacetone phosphate; Eicosanoyl-CoA; Glycerol 3-phosphate; Hydrogen Ion; LysoPA(a-25:0/0:0); NAD; NADH; Nonadecanoyl-CoA; PA(a-25:0/20:0); Phosphate; TG(a-25:0/20:0/19:0); Water

Reactions among these elements
1. Dihydroxyacetone phosphate + NADH => Glycerol 3-phosphate + NAD; enzyme: Glycerol-3-phosphate dehydrogenase [NAD(+)], cytoplasmic (Gpd1)
2. Anteisopentacosanoyl-CoA + Glycerol 3-phosphate => Coenzyme A + LysoPA(a-25:0/0:0); enzyme: Glycerol-3-phosphate acyltransferase (Gpam)
3. LysoPA(a-25:0/0:0) + Eicosanoyl-CoA => Coenzyme A + PA(a-25:0/20:0); enzyme: 1-Acyl-sn-glycerol-3-phosphate acyltransferase
4. PA(a-25:0/20:0) + Water => DG(a-25:0/20:0/0:0) + Phosphate; enzyme: Phosphatidate phosphatase
5. DG(a-25:0/20:0/0:0) + Nonadecanoyl-CoA => TG(a-25:0/20:0/19:0) + Coenzyme A; enzyme: Diacylglycerol O-acyltransferase